Anaplerotic Reactions in Lachnoanaerobaculum saburreum DSM 3986
Subsystem of EMBL GEMs Lachnoanaerobaculum saburreum DSM 3986, a genome-scale metabolic model of Lachnoanaerobaculum saburreum DSM 3986. It holds 5 reactions and 5 genes.
The model file names no subsystems; reactions are grouped by the subsystem or pathway that their identifiers have in BiGG, VMH, KEGG or MetaCyc, so a group may be only a fragment of its pathway.

reaction | equation | compartment | EC | gene rule | PMID
ME1: Malic enzyme (NAD) | L-Malate + NAD+ → CO2 + NADH + Pyruvate | cytosol | 1.1.1.39 | WP_008750010.1 or WP_040461421.1 | -
ME2: Malic enzyme (NADP) | L-Malate + NADP+ → CO2 + NADPH + Pyruvate | cytosol | 1.1.1.40 | WP_040461421.1 | -
PPA: Inorganic diphosphatase | H2O + Diphosphate → H+ + 2 Phosphate | cytosol | 3.6.1.1 | WP_008751303.1 or WP_008752172.1 | -
PPA2: Inorganic triphosphatase | H2O + Inorganic triphosphate → H+ + Phosphate + Diphosphate | cytosol | 3.6.1.25 | WP_008751303.1 | -
PPCK: Phosphoenolpyruvate carboxykinase | ATP + Oxaloacetate → ADP + CO2 + Phosphoenolpyruvate | cytosol | 4.1.1.49 | WP_008750719.1 | -

Genes: WP_008750010.1, WP_040461421.1, WP_008751303.1, WP_008752172.1, WP_008750719.1